A KEGG organism pathway
Organism: Aliiroseovarius crassostreae (Prokaryotes > Bacteria > Alphaproteobacteria > Aliiroseovarius)
Derived from the reference map by orthology, which does not show that the pathway is active here.

Reactions:
- Sulfate => Adenylyl sulfate. ATP + Sulfate <=> Diphosphate + Adenylyl sulfate (R00529, EC 2.7.7.4). Catalysed by sulfate adenylyltransferase: K3J57_03410.
- 3'-Phosphoadenylyl sulfate => Sulfite. Thioredoxin + 3'-Phosphoadenylyl sulfate <=> Thioredoxin disulfide + Sulfite + Adenosine 3',5'-bisphosphate (R02021, EC 1.8.4.8). Catalysed by phosphoadenosine phosphosulfate reductase: K3J57_09260.
- Sulfite => Hydrogen sulfide. Hydrogen sulfide + 3 NADP+ + 3 H2O <=> Sulfite + 3 NADPH + 3 H+ (R00858, EC 1.8.1.2). Catalysed by sulfite reductase (NADPH) hemoprotein beta-component: K3J57_09255.
- Thiosulfate => Sulfate. Thiosulfate + 5 H2O + 8 Ferricytochrome c <=> 2 Sulfate + 8 Ferrocytochrome c + 10 H+ (R10151). Catalysed by L-cysteine S-thiosulfotransferase: soxA (K3J57_07255); L-cysteine S-thiosulfotransferase: soxX (K3J57_07270); S-sulfosulfanyl-L-cysteine sulfohydrolase: soxB (K3J57_07250); sulfane dehydrogenase subunit SoxC: soxC (K3J57_07245); sulfur-oxidizing protein SoxY: soxY (K3J57_07265); sulfur-oxidizing protein SoxZ: soxZ (K3J57_07260); S-disulfanyl-L-cysteine oxidoreductase SoxD: K3J57_07240.
- Hydrogen sulfide => L-Cysteine. O-Acetyl-L-serine + Hydrogen sulfide <=> L-Cysteine + Acetate (R00897, EC 2.5.1.47). Catalysed by cysteine synthase: K3J57_07860, cysK (K3J57_09540).

Name of this pathway: Sulfur cycle - Aliiroseovarius crassostreae
KEGG pathway acro01320
Class: Pathway map

Modules complete in this genome:
- Cysteine biosynthesis, serine => cysteine (M00021)
- Sulfur oxidation, SOX system, thiosulfate => sulfate (M00595)
